Nicotinate and nicotinamide metabolism in an organism or community that the file does not name
Subsystem of bin24.fa_assembly.RAST.mdl (vicru93/Community-scale-metabolic-modelling-in-AD), a genome-scale metabolic model of an organism or community that the file does not name. It holds 3 reactions.
The model file names no subsystems; reactions are grouped by the subsystem or pathway that their identifiers have in BiGG, VMH, KEGG or MetaCyc, so a group may be only a fragment of its pathway.

reaction | equation | compartment | EC | gene rule | PMID
Nicotinamide-D-ribonucleotide amidohydrolase | Nicotinamide ribonucleotide + H2O -> NH3 + Nicotinate ribonucleotide | cytosol | 3.5.1.42 | - | -
Deamino-NAD+ nucleotidohydrolase | Nicotinate ribonucleotide + AMP + 2 H+ -> Deamido-NAD + H2O | cytosol | 3.6.1.9, 3.6.1.22 | - | -
Deamido-NAD+:L-glutamine amido-ligase (AMP-forming) | H2O + ATP + L-Glutamine + Deamido-NAD -> NAD + PPi + AMP + L-Glutamate + 2 H+ | cytosol | 6.3.5.1 | - | -